One subsystem of Path2Models BMID000000142568, a genome-scale metabolic model of Bacillus sp. JS: 5 reactions and 8 genes.
The model assigns no subsystems; reactions are grouped by the KEGG pathway of their KEGG reaction, so a group may be only a fragment of its pathway. Arrows are two-way because the pipeline did not curate directions.

1. (S)-3-Hydroxybutanoyl-CoA hydro-lyase, EC 4.2.1.-, 4.2.1.116, 4.2.1.17, 4.2.1.55
   H2O + crotonoyl-CoA(4-) <=> (S)-3-hydroxybutanoyl-CoA(4-)  (intracellular)
   Genes: MY9_2844
   KEGG R03026

2. (S)-3-Hydroxybutanoyl-CoA:NADP+ oxidoreductase, EC 1.1.1.157, 1.1.1.35
   H(+) + acetoacetyl-CoA(4-) + NADPH <=> (S)-3-hydroxybutanoyl-CoA(4-) + NADP(+)  (intracellular)
   Genes: MY9_0745 or MY9_2434 or MY9_3322
   KEGG R01976

3. Acetyl-CoA:acetyl-CoA C-acetyltransferase, EC 2.3.1.16, 2.3.1.9
   CoA + acetoacetyl-CoA(4-) <=> 2 acetyl-CoA(4-)  (intracellular)
   Genes: MY9_1137 or MY9_2435
   KEGG R00238

4. 4-Carboxymuconolactone carboxy-lyase, EC 4.1.1.44
   H(+) + 2-(carboxylatomethyl)-5-oxo-2,5-dihydro-2-furoate(2-) <=> CO(2) + 5-oxo-4,5-dihydro-2-furylacetate  (intracellular)
   Genes: MY9_3954
   KEGG R03470

5. R03966, EC 5.3.2.-, 5.3.2.6
   (3E)-2-oxohex-3-enedioate <=> (3E)-2-oxohex-3-enedioate  (intracellular)
   Genes: MY9_3840
   KEGG R03966

Genes: MY9_2844, MY9_1137, MY9_2435, MY9_3954, MY9_0745, MY9_2434, MY9_3322, MY9_3840

Subsystem: Benzoate degradation